One subsystem of 123 (SBRG/bigg_models), a genome-scale metabolic model of an organism or community that the file does not name: 56 reactions and 43 genes.

1. Core oligosaccharide lipid A transport via ABC system (periplasm)
   ATP [cytosol] + core oligosaccharide lipid A [cytosol] + H2O [cytosol] → core oligosaccharide lipid A [periplasm] + Phosphate [cytosol] + H+ [cytosol] + ADP [cytosol]
   Genes: EC55989_0959

2. Lipid A core kinase (periplasm)
   Undecaprenyl diphosphate + core oligosaccharide lipid A → core oligosaccharide lipid A diphosphate + Undecaprenyl phosphate  (periplasm)
   Genes: EC55989_2428

3. Core oligosaccharide lipid A diphosphate transport via ABC system (periplasm to extracellular)
   ATP [cytosol] + H2O [cytosol] + core oligosaccharide lipid A diphosphate [periplasm] → Phosphate [cytosol] + ADP [cytosol] + core oligosaccharide lipid A diphosphate [extracellular] + H+ [cytosol]
   Genes: EC55989_3618 and EC55989_3619 and EC55989_3617 and EC55989_4819 and EC55989_4820

4. Undecaprenyl phosphate transport (cytoplasm to periplasm)
   Undecaprenyl phosphate [periplasm] → Undecaprenyl phosphate [cytosol]

5. Undecaprenyl phosphate-L-Ara4FN transferase
   Undecaprenyl phosphate + uridine 5''-diphospho-{beta}-4-deoxy-4-formamido-L-arabinose → UDP + undecaprenyl phosphate-4-amino-4-formyl-L-arabinose  (cytosol)
   Genes: EC55989_2500

6. Undecaprenyl phosphate-L-Ara4FN formylase
   undecaprenyl phosphate-4-amino-4-formyl-L-arabinose + H2O → Formate + undecaprenyl phosphate-4-amino-4-deoxy-L-arabinose  (cytosol)
   Genes: EC55989_2502

7. Transport (cytoplasm to periplasm)
   undecaprenyl phosphate-4-amino-4-deoxy-L-arabinose [cytosol] → undecaprenyl phosphate-4-amino-4-deoxy-L-arabinose [periplasm]
   Genes: EC55989_2505 and EC55989_2506

8. LA4NTpp
   undecaprenyl phosphate-4-amino-4-deoxy-L-arabinose + core oligosaccharide lipid A → 4-Amino-4-deoxy-L-arabinose modified core oligosaccharide lipid A + Undecaprenyl phosphate  (periplasm)
   Genes: EC55989_2504

9. Arabinose modified core oligosaccharide lipid A transport via ABC system (periplasm to extracellular)
   ATP [cytosol] + 4-Amino-4-deoxy-L-arabinose modified core oligosaccharide lipid A [periplasm] + H2O [cytosol] → 4-Amino-4-deoxy-L-arabinose modified core oligosaccharide lipid A [extracellular] + Phosphate [cytosol] + H+ [cytosol] + ADP [cytosol]
   Genes: EC55989_3618 and EC55989_3619 and EC55989_3617 and EC55989_4819 and EC55989_4820

10. Core oligosaccharide lipid A transport via ABC system (periplasm to extracellular)
   ATP [cytosol] + core oligosaccharide lipid A [periplasm] + H2O [cytosol] → Phosphate [cytosol] + core oligosaccharide lipid A [extracellular] + ADP [cytosol] + H+ [cytosol]
   Genes: EC55989_3618 and EC55989_3619 and EC55989_3617 and EC55989_4819 and EC55989_4820

11. Core oligosaccharide lipid A:hexadecanoate transferase (n-C16:0) (extracellular membrane)
   core oligosaccharide lipid A + Hexadecanoate (n-C16:0) + H+ → H2O + hepta-acylated core oligosaccharide lipid A (E. coli)  (extracellular)
   Genes: EC55989_0615

12. Enterobacterial common antigen (x4) core oligosaccharide lipid A transport via ABC system (periplasm to extracellular)
   (enterobacterial common antigen)x4 core oligosaccharide lipid A [periplasm] + H2O [cytosol] + ATP [cytosol] → Phosphate [cytosol] + ADP [cytosol] + (enterobacterial common antigen)x4 core oligosaccharide lipid A [extracellular] + H+ [cytosol]
   Genes: EC55989_3618 and EC55989_3619 and EC55989_3617 and EC55989_4819 and EC55989_4820

13. Enterobacterial common antigen transferase (flippase, cytoplasm to periplasm)
   Undecaprenyl-diphospho N-acetylglucosamine-N-acetylmannosaminuronate-N-acetamido-4,6-dideoxy-D-galactose [cytosol] → Undecaprenyl-diphospho N-acetylglucosamine-N-acetylmannosaminuronate-N-acetamido-4,6-dideoxy-D-galactose [periplasm]
   Genes: EC55989_4264

14. Enterobacterial common antigen polymerase (periplasm)
   2 Undecaprenyl-diphospho N-acetylglucosamine-N-acetylmannosaminuronate-N-acetamido-4,6-dideoxy-D-galactose → Undecaprenyl diphosphate + (enterobacterial common antigen)x2 undecaprenyl-diphosphate + H+  (periplasm)
   Genes: EC55989_4266 and EC55989_4257

15. Enterobacterial common antigen polymerase (periplasm)
   Undecaprenyl-diphospho N-acetylglucosamine-N-acetylmannosaminuronate-N-acetamido-4,6-dideoxy-D-galactose + (enterobacterial common antigen)x2 undecaprenyl-diphosphate → (enterobacterial common antigen)x3 undecaprenyl-diphosphate + H+ + Undecaprenyl diphosphate  (periplasm)
   Genes: EC55989_4266 and EC55989_4257

16. Enterobacterial common antigen polymerase (periplasm)
   (enterobacterial common antigen)x3 undecaprenyl-diphosphate + Undecaprenyl-diphospho N-acetylglucosamine-N-acetylmannosaminuronate-N-acetamido-4,6-dideoxy-D-galactose → (enterobacterial common antigen)x4 undecaprenyl-diphosphate + Undecaprenyl diphosphate + H+  (periplasm)
   Genes: EC55989_4266 and EC55989_4257

17. Glucosyltransferase I (LPS core synthesis)
   inner core oligosaccharide lipid A (E coli) + UDPglucose → glucosyl-inner core oligosaccharide lipid A + UDP + H+  (cytosol)
   Genes: EC55989_4095

18. KDO(2)-lipid IV A transport via ABC system (periplasm to extracellular)
   ATP [cytosol] + KDO(2)-lipid IV(A) [periplasm] + H2O [cytosol] → ADP [cytosol] + KDO(2)-lipid IV(A) [extracellular] + Phosphate [cytosol] + H+ [cytosol]
   Genes: EC55989_3618 and EC55989_3619 and EC55989_3617 and EC55989_4819 and EC55989_4820

19. 3-deoxy -D-manno-octulosonic -acid 8-phosphate synthase, EC 2.5.1.55
   Phosphoenolpyruvate + D-Arabinose 5-phosphate + H2O → 3-Deoxy-D-manno-octulosonate 8-phosphate + Phosphate  (cytosol)
   Genes: EC55989_1311

20. 3-deoxy-manno-octulosonate-8-phosphatase, EC 3.1.3.45
   3-Deoxy-D-manno-octulosonate 8-phosphate + H2O → 3-Deoxy-D-manno-2-octulosonate + Phosphate  (cytosol)
   Genes: EC55989_3616

21. 3-deoxy-manno-octulosonate cytidylyltransferase, EC 2.7.7.38
   3-Deoxy-D-manno-2-octulosonate + CTP → CMP-3-deoxy-D-manno-octulosonate + Diphosphate  (cytosol)
   Genes: EC55989_0963

22. 3-deoxy-D-manno-octulosonic acid transferase, EC 2.4.99.12
   2,3,2'3'-Tetrakis(beta-hydroxymyristoyl)-D-glucosaminyl-1,6-beta-D-glucosamine 1,4'-bisphosphate + CMP-3-deoxy-D-manno-octulosonate → CMP + H+ + KDO-lipid IV(A)  (cytosol)
   Genes: EC55989_4097

23. 3-deoxy-D-manno-octulosonic acid transferase, EC 2.4.99.13
   CMP-3-deoxy-D-manno-octulosonate + KDO-lipid IV(A) → H+ + CMP + KDO(2)-lipid IV(A)  (cytosol)
   Genes: EC55989_4097

24. Endotoxin Synthesis (lauroyl transferase), EC 2.3.1.241
   Dodecanoyl-ACP (n-C12:0ACP) + KDO(2)-lipid IV(A) → acyl carrier protein + KDO(2)-lipid IV(A) with laurate  (cytosol)
   Genes: EC55989_1168

25. UDP-N-acetylglucosamine acyltransferase, EC 2.3.1.129
   (R)-3-Hydroxytetradecanoyl-[acyl-carrier protein] + UDP-N-acetyl-D-glucosamine ⇌ acyl carrier protein + UDP-3-O-(3-hydroxytetradecanoyl)-N-acetylglucosamine  (cytosol)
   Genes: EC55989_1206 and EC55989_0175

26. UDP-3-O-acetylglucosamine deacetylase, EC 3.5.1.108
   UDP-3-O-(3-hydroxytetradecanoyl)-N-acetylglucosamine + H2O → UDP-3-O-(3-hydroxytetradecanoyl)-D-glucosamine + Acetate  (cytosol)
   Genes: EC55989_0092

27. UDP-3-O-(3-hydroxymyristoyl)glucosamine acyltransferase, EC 2.3.1.191
   UDP-3-O-(3-hydroxytetradecanoyl)-D-glucosamine + (R)-3-Hydroxytetradecanoyl-[acyl-carrier protein] → H+ + acyl carrier protein + UDP-2,3-bis(3-hydroxytetradecanoyl)glucosamine  (cytosol)
   Genes: EC55989_0173

28. Lipid A disaccaride synthase, EC 2.4.1.182
   2,3-Bis(3-hydroxytetradecanoyl)-beta-D-glucosaminyl 1-phosphate + UDP-2,3-bis(3-hydroxytetradecanoyl)glucosamine → Lipid A Disaccharide + UDP + H+  (cytosol)
   Genes: EC55989_0176

29. Tetraacyldisaccharide 4'kinase, EC 2.7.1.130
   Lipid A Disaccharide + ATP → ADP + H+ + 2,3,2'3'-Tetrakis(beta-hydroxymyristoyl)-D-glucosaminyl-1,6-beta-D-glucosamine 1,4'-bisphosphate  (cytosol)
   Genes: EC55989_0960

30. UDP-sugar hydrolase, EC 3.6.1.54
   UDP-2,3-bis(3-hydroxytetradecanoyl)glucosamine + H2O → UMP + 2 H+ + 2,3-Bis(3-hydroxytetradecanoyl)-beta-D-glucosaminyl 1-phosphate  (cytosol)
   Genes: EC55989_0538

31. Endotoxin Synthesis (myristoyl transferase), EC 2.3.1.243
   KDO(2)-lipid IV(A) with laurate + Myristoyl-ACP (n-C14:0ACP) → acyl carrier protein + KDO(2)-lipid (A)  (cytosol)
   Genes: EC55989_2034

32. Heptosyltransferase I (LPS core synthesis), EC 2.4
   KDO(2)-lipid (A) + ADP-L-glycero-D-manno-heptose → H+ + ADP + heptosyl-kdo2-lipidA  (cytosol)
   Genes: EC55989_4088

33. Heptosyltransferase II (LPS core synthesis), EC 2
   heptosyl-kdo2-lipidA + ADP-L-glycero-D-manno-heptose → heptosyl-heptosyl-kdo2-lipidA + H+ + ADP  (cytosol)
   Genes: EC55989_4087

34. LPS heptose kinase I (LPS core synthesis)
   ATP + heptosyl-heptosyl-kdo2-lipidA → ADP + H+ + phospho-heptosyl-heptosyl-kdo2-lipidA  (cytosol)
   Genes: EC55989_4094

35. Heptosyltransferase III (LPS core synthesis)
   ADP-L-glycero-D-manno-heptose + phospho-heptosyl-heptosyl-kdo2-lipidA → heptosyl-phospho-heptosyl-heptosyl-kdo2-lipidA + ADP + H+  (cytosol)
   Genes: EC55989_4096

36. Lipid A transport via ABC system (periplasm)
   ATP [cytosol] + KDO(2)-lipid (A) [cytosol] + H2O [cytosol] → Phosphate [cytosol] + ADP [cytosol] + H+ [cytosol] + KDO(2)-lipid (A) [periplasm]
   Genes: EC55989_0959

37. Lipid A transport via ABC system (periplasm to extracellular)
   ATP [cytosol] + KDO(2)-lipid (A) [periplasm] + H2O [cytosol] → Phosphate [cytosol] + ADP [cytosol] + KDO(2)-lipid (A) [extracellular] + H+ [cytosol]
   Genes: EC55989_3618 and EC55989_3619 and EC55989_3617 and EC55989_4819 and EC55989_4820

38. Lipid A:hexadecanoate transferase (n-C16:0) (extracellular membrane)
   Hexadecanoate (n-C16:0) + H+ + KDO(2)-lipid (A) → hepta-acylated KDO(2)-lipid (A) + H2O  (extracellular)
   Genes: EC55989_0615

39. Phosphoethanolamine transferase (c-C16:1)
   phosphatidylethanolamine (dihexadec-9enoyl, n-C16:1) + KDO(2)-lipid (A) → phosphoethanolamine KDO(2)-lipid (A) + 1,2-Diacyl-sn-glycerol (dihexadec-9-enoyl, n-C16:1)  (periplasm)
   Genes: EC55989_3997

40. Phosphoethanolamine lipid A transport via ABC system (periplasm to extracellular)
   ATP [cytosol] + H2O [cytosol] + phosphoethanolamine KDO(2)-lipid (A) [periplasm] → Phosphate [cytosol] + phosphoethanolamine KDO(2)-lipid (A) [extracellular] + ADP [cytosol] + H+ [cytosol]
   Genes: EC55989_3618 and EC55989_3619 and EC55989_3617 and EC55989_4819 and EC55989_4820

41. Phosphoethanolamine transferase (c-C16:1)
   KDO(2)-lipid (A) + phosphatidylethanolamine (dioctadec-11-enoyl, n-C18:1) → 1,2-Diacyl-sn-glycerol (dioctadec-11-enoyl, n-C18:1) + phosphoethanolamine KDO(2)-lipid (A)  (periplasm)
   Genes: EC55989_3997

42. Endotoxin Synthesis (palmitoleoyl ACP)
   cis-hexadec-9-enoyl-[acyl-carrier protein] (n-C16:1) + KDO(2)-lipid IV(A) → acyl carrier protein + KDO(2)-lipid IV(A) with palmitoleoyl  (cytosol)
   Genes: EC55989_2674

43. Endotoxin Synthesis (myristoyl transferase)
   KDO(2)-lipid IV(A) with palmitoleoyl + Myristoyl-ACP (n-C14:0ACP) → cold adapted KDO(2)-lipid (A) + acyl carrier protein  (cytosol)
   Genes: EC55989_2034

44. Lipid (cold) A transport via ABC system (periplasm)
   cold adapted KDO(2)-lipid (A) [cytosol] + H2O [cytosol] + ATP [cytosol] → Phosphate [cytosol] + H+ [cytosol] + cold adapted KDO(2)-lipid (A) [periplasm] + ADP [cytosol]
   Genes: EC55989_0959

45. Cold lipid A transport via ABC system (periplasm to extracellular)
   H2O [cytosol] + ATP [cytosol] + cold adapted KDO(2)-lipid (A) [periplasm] → cold adapted KDO(2)-lipid (A) [extracellular] + Phosphate [cytosol] + H+ [cytosol] + ADP [cytosol]
   Genes: EC55989_3618 and EC55989_3619 and EC55989_3617 and EC55989_4819 and EC55989_4820

46. O16 antigen (x4) core oligosaccharide lipid A transport via ABC system (periplasm to extracellular)
   ATP [cytosol] + H2O [cytosol] + (O16 antigen)x4 core oligosaccharide lipid A [periplasm] → ADP [cytosol] + Phosphate [cytosol] + (O16 antigen)x4 core oligosaccharide lipid A [extracellular] + H+ [cytosol]
   Genes: EC55989_3618 and EC55989_3619 and EC55989_3617 and EC55989_4819 and EC55989_4820

47. Rhamanosyl-N-acetylglucosamyl-undecaprenyl diphosphate O-acetyltransferase (LPS O16 antigen biosynthesis)
   rhamanosyl-N-acetylglucosamyl-undecaprenyl diphosphate + Acetyl-CoA → O-acetyl-rhamanosyl-N-acetylglucosamyl-undecaprenyl diphosphate + CoA  (cytosol)
   Genes: wbbJ

48. Glucosyltransferase II (LPS O16 antigen biosynthesis)
   galactofuranosyl-glucosyl-O-acetyl-rhamanosyl-N-acetylglucosamyl-undecaprenyl diphosphate + UDPglucose → O16 antigen undecaprenyl diphosphate + H+ + UDP  (cytosol)

49. Sedoheptulose 7-phosphate isomerase, EC 5.3.1.28
   Sedoheptulose 7-phosphate → D-Glycero-D-manno-heptose 7-phosphate  (cytosol)
   Genes: EC55989_0246

50. D-glycero-D-manno-heptose 7-phosphate kinase
   D-Glycero-D-manno-heptose 7-phosphate + ATP → ADP + D-Glycero-D-manno-heptose 1,7-bisphosphate + H+  (cytosol)
   Genes: EC55989_3466

51. D-glycero-D-manno-heptose 1,7-bisphosphate phosphatase
   D-Glycero-D-manno-heptose 1,7-bisphosphate + H2O → D-Glycero-D-manno-heptose 1-phosphate + Phosphate  (cytosol)
   Genes: EC55989_0198

52. D-glycero-D-manno-hepose 1-phosphate adenyltransferase, EC 2.7.7.70
   D-Glycero-D-manno-heptose 1-phosphate + H+ + ATP → Diphosphate + ADP-D-glycero-D-manno-heptose  (cytosol)
   Genes: EC55989_3466

53. ADP-D-glycero-D-manno-heptose epimerase, EC 5.1.3.20
   ADP-D-glycero-D-manno-heptose → ADP-L-glycero-D-manno-heptose  (cytosol)
   Genes: EC55989_4086

54. UDP-glucuronate C-4'' decarboxylase, EC 1.1.1.305
   UDP-D-glucuronate + NAD+ → UDP-4-keto-pyranose + CO2 + NADH  (cytosol)
   Genes: EC55989_2501

55. UDP-4''-ketopentose:UDP-4-amino-4-deoxy-L-arabinose aminotransferase, EC 2.6.1.87
   UDP-4-keto-pyranose + L-Glutamate ⇌ 2-Oxoglutarate + uridine 5''-diphospho-{beta}-4-deoxy-4-amino-L-arabinose  (cytosol)
   Genes: EC55989_2499

56. UDP-L-Ara4N formyltransferase, EC 2.1.2.13
   uridine 5''-diphospho-{beta}-4-deoxy-4-amino-L-arabinose + 10-Formyltetrahydrofolate → H+ + 5,6,7,8-Tetrahydrofolate + uridine 5''-diphospho-{beta}-4-deoxy-4-formamido-L-arabinose  (cytosol)
   Genes: EC55989_2501

Subsystem: Lipopolysaccharide Biosynthesis / Recycling